Diacylglycerol O-acyltransferase (Diacylglycerol O-acyltransferase 1, DGAT1, UniProt O75907) (part 85 of 91)

Organism: Homo sapiens

Reactions catalysed:
DG(i-21:0/i-14:0/0:0) + Isododecanoyl-CoA => TG(i-21:0/i-14:0/i-12:0) + Coenzyme A
DG(i-21:0/i-14:0/0:0) + Isotridecanoyl-CoA => TG(i-21:0/i-14:0/i-13:0) + Coenzyme A
DG(i-21:0/i-14:0/0:0) + Isotetradecanoyl-CoA => TG(i-21:0/i-14:0/i-14:0) + Coenzyme A
DG(i-21:0/i-14:0/0:0) + Isopentadecanoyl-CoA => TG(i-21:0/i-14:0/i-15:0) + Coenzyme A
DG(i-21:0/i-14:0/0:0) + Isohexadecanoyl-CoA => TG(i-21:0/i-14:0/i-16:0) + Coenzyme A
DG(i-21:0/i-14:0/0:0) + Isoheptadecanoyl-CoA => TG(i-21:0/i-14:0/i-17:0) + Coenzyme A
DG(i-21:0/i-14:0/0:0) + Isooctadecanoyl-CoA => TG(i-21:0/i-14:0/i-18:0) + Coenzyme A
DG(i-21:0/i-14:0/0:0) + Isononadecanoyl-CoA => TG(i-21:0/i-14:0/i-19:0) + Coenzyme A
DG(i-21:0/i-14:0/0:0) + Isoeicosanoyl-CoA => TG(i-21:0/i-14:0/i-20:0) + Coenzyme A
DG(i-21:0/i-14:0/0:0) + Isodocosanoyl-CoA => TG(i-21:0/i-14:0/i-22:0) + Coenzyme A
DG(i-21:0/i-14:0/0:0) + Isotetracosanoyl-CoA => TG(i-21:0/i-14:0/i-24:0) + Coenzyme A
DG(i-21:0/i-15:0/0:0) + Decanoyl-CoA => TG(i-21:0/i-15:0/10:0) + Coenzyme A
DG(i-21:0/i-15:0/0:0) + Lauroyl-CoA => TG(i-21:0/i-15:0/12:0) + Coenzyme A
DG(i-21:0/i-15:0/0:0) + Tridecanoyl-CoA => TG(i-21:0/i-15:0/13:0) + Coenzyme A
DG(i-21:0/i-15:0/0:0) + Tetradecanoyl-CoA  => TG(i-21:0/i-15:0/14:0) + Coenzyme A
DG(i-21:0/i-15:0/0:0) + Pentadecanoyl-CoA => TG(i-21:0/i-15:0/15:0) + Coenzyme A
DG(i-21:0/i-15:0/0:0) + Palmityl-CoA => TG(i-21:0/i-15:0/16:0) + Coenzyme A
DG(i-21:0/i-15:0/0:0) + Heptadecanoyl-CoA => TG(i-21:0/i-15:0/17:0) + Coenzyme A
DG(i-21:0/i-15:0/0:0) + Stearoyl-CoA => TG(i-21:0/i-15:0/18:0) + Coenzyme A
DG(i-21:0/i-15:0/0:0) + Nonadecanoyl-CoA => TG(i-21:0/i-15:0/19:0) + Coenzyme A
DG(i-21:0/i-15:0/0:0) + Eicosanoyl-CoA => TG(i-21:0/i-15:0/20:0) + Coenzyme A
DG(i-21:0/i-15:0/0:0) + Heneicosanoyl-CoA => TG(i-21:0/i-15:0/21:0) + Coenzyme A
DG(i-21:0/i-15:0/0:0) + Docosanoyl-CoA => TG(i-21:0/i-15:0/22:0) + Coenzyme A
DG(i-21:0/i-15:0/0:0) + Octanoyl-CoA => TG(i-21:0/i-15:0/8:0) + Coenzyme A
DG(i-21:0/i-15:0/0:0) + Anteisotridecanoyl-CoA => TG(i-21:0/i-15:0/a-13:0) + Coenzyme A
DG(i-21:0/i-15:0/0:0) + Anteisopentadecanoyl-CoA => TG(i-21:0/i-15:0/a-15:0) + Coenzyme A
DG(i-21:0/i-15:0/0:0) + Anteisoheptadecanoyl-CoA => TG(i-21:0/i-15:0/a-17:0) + Coenzyme A
DG(i-21:0/i-15:0/0:0) + Anteisoheneicosanoyl-CoA => TG(i-21:0/i-15:0/a-21:0) + Coenzyme A
DG(i-21:0/i-15:0/0:0) + Anteisopentacosanoyl-CoA => TG(i-21:0/i-15:0/a-25:0) + Coenzyme A
DG(i-21:0/i-15:0/0:0) + Isododecanoyl-CoA => TG(i-21:0/i-15:0/i-12:0) + Coenzyme A
DG(i-21:0/i-15:0/0:0) + Isotridecanoyl-CoA => TG(i-21:0/i-15:0/i-13:0) + Coenzyme A
DG(i-21:0/i-15:0/0:0) + Isotetradecanoyl-CoA => TG(i-21:0/i-15:0/i-14:0) + Coenzyme A
DG(i-21:0/i-15:0/0:0) + Isopentadecanoyl-CoA => TG(i-21:0/i-15:0/i-15:0) + Coenzyme A
DG(i-21:0/i-15:0/0:0) + Isohexadecanoyl-CoA => TG(i-21:0/i-15:0/i-16:0) + Coenzyme A
DG(i-21:0/i-15:0/0:0) + Isoheptadecanoyl-CoA => TG(i-21:0/i-15:0/i-17:0) + Coenzyme A
DG(i-21:0/i-15:0/0:0) + Isooctadecanoyl-CoA => TG(i-21:0/i-15:0/i-18:0) + Coenzyme A
DG(i-21:0/i-15:0/0:0) + Isononadecanoyl-CoA => TG(i-21:0/i-15:0/i-19:0) + Coenzyme A
DG(i-21:0/i-15:0/0:0) + Isoeicosanoyl-CoA => TG(i-21:0/i-15:0/i-20:0) + Coenzyme A
DG(i-21:0/i-15:0/0:0) + Isodocosanoyl-CoA => TG(i-21:0/i-15:0/i-22:0) + Coenzyme A
DG(i-21:0/i-15:0/0:0) + Isotetracosanoyl-CoA => TG(i-21:0/i-15:0/i-24:0) + Coenzyme A
DG(i-21:0/i-16:0/0:0) + Decanoyl-CoA => TG(i-21:0/i-16:0/10:0) + Coenzyme A
DG(i-21:0/i-16:0/0:0) + Lauroyl-CoA => TG(i-21:0/i-16:0/12:0) + Coenzyme A
DG(i-21:0/i-16:0/0:0) + Tridecanoyl-CoA => TG(i-21:0/i-16:0/13:0) + Coenzyme A
DG(i-21:0/i-16:0/0:0) + Tetradecanoyl-CoA  => TG(i-21:0/i-16:0/14:0) + Coenzyme A
DG(i-21:0/i-16:0/0:0) + Pentadecanoyl-CoA => TG(i-21:0/i-16:0/15:0) + Coenzyme A
DG(i-21:0/i-16:0/0:0) + Palmityl-CoA => TG(i-21:0/i-16:0/16:0) + Coenzyme A
DG(i-21:0/i-16:0/0:0) + Heptadecanoyl-CoA => TG(i-21:0/i-16:0/17:0) + Coenzyme A
DG(i-21:0/i-16:0/0:0) + Stearoyl-CoA => TG(i-21:0/i-16:0/18:0) + Coenzyme A
DG(i-21:0/i-16:0/0:0) + Nonadecanoyl-CoA => TG(i-21:0/i-16:0/19:0) + Coenzyme A
DG(i-21:0/i-16:0/0:0) + Eicosanoyl-CoA => TG(i-21:0/i-16:0/20:0) + Coenzyme A
DG(i-21:0/i-16:0/0:0) + Heneicosanoyl-CoA => TG(i-21:0/i-16:0/21:0) + Coenzyme A
DG(i-21:0/i-16:0/0:0) + Docosanoyl-CoA => TG(i-21:0/i-16:0/22:0) + Coenzyme A
DG(i-21:0/i-16:0/0:0) + Octanoyl-CoA => TG(i-21:0/i-16:0/8:0) + Coenzyme A
DG(i-21:0/i-16:0/0:0) + Anteisotridecanoyl-CoA => TG(i-21:0/i-16:0/a-13:0) + Coenzyme A
DG(i-21:0/i-16:0/0:0) + Anteisopentadecanoyl-CoA => TG(i-21:0/i-16:0/a-15:0) + Coenzyme A
DG(i-21:0/i-16:0/0:0) + Anteisoheptadecanoyl-CoA => TG(i-21:0/i-16:0/a-17:0) + Coenzyme A
DG(i-21:0/i-16:0/0:0) + Anteisoheneicosanoyl-CoA => TG(i-21:0/i-16:0/a-21:0) + Coenzyme A
DG(i-21:0/i-16:0/0:0) + Anteisopentacosanoyl-CoA => TG(i-21:0/i-16:0/a-25:0) + Coenzyme A
DG(i-21:0/i-16:0/0:0) + Isododecanoyl-CoA => TG(i-21:0/i-16:0/i-12:0) + Coenzyme A
DG(i-21:0/i-16:0/0:0) + Isotridecanoyl-CoA => TG(i-21:0/i-16:0/i-13:0) + Coenzyme A
DG(i-21:0/i-16:0/0:0) + Isotetradecanoyl-CoA => TG(i-21:0/i-16:0/i-14:0) + Coenzyme A
DG(i-21:0/i-16:0/0:0) + Isopentadecanoyl-CoA => TG(i-21:0/i-16:0/i-15:0) + Coenzyme A
DG(i-21:0/i-16:0/0:0) + Isohexadecanoyl-CoA => TG(i-21:0/i-16:0/i-16:0) + Coenzyme A
DG(i-21:0/i-16:0/0:0) + Isoheptadecanoyl-CoA => TG(i-21:0/i-16:0/i-17:0) + Coenzyme A
DG(i-21:0/i-16:0/0:0) + Isooctadecanoyl-CoA => TG(i-21:0/i-16:0/i-18:0) + Coenzyme A
DG(i-21:0/i-16:0/0:0) + Isononadecanoyl-CoA => TG(i-21:0/i-16:0/i-19:0) + Coenzyme A
DG(i-21:0/i-16:0/0:0) + Isoeicosanoyl-CoA => TG(i-21:0/i-16:0/i-20:0) + Coenzyme A
DG(i-21:0/i-16:0/0:0) + Isodocosanoyl-CoA => TG(i-21:0/i-16:0/i-22:0) + Coenzyme A
DG(i-21:0/i-16:0/0:0) + Isotetracosanoyl-CoA => TG(i-21:0/i-16:0/i-24:0) + Coenzyme A
DG(i-21:0/i-17:0/0:0) + Decanoyl-CoA => TG(i-21:0/i-17:0/10:0) + Coenzyme A
DG(i-21:0/i-17:0/0:0) + Lauroyl-CoA => TG(i-21:0/i-17:0/12:0) + Coenzyme A
DG(i-21:0/i-17:0/0:0) + Tridecanoyl-CoA => TG(i-21:0/i-17:0/13:0) + Coenzyme A
DG(i-21:0/i-17:0/0:0) + Tetradecanoyl-CoA  => TG(i-21:0/i-17:0/14:0) + Coenzyme A
DG(i-21:0/i-17:0/0:0) + Pentadecanoyl-CoA => TG(i-21:0/i-17:0/15:0) + Coenzyme A
DG(i-21:0/i-17:0/0:0) + Palmityl-CoA => TG(i-21:0/i-17:0/16:0) + Coenzyme A
DG(i-21:0/i-17:0/0:0) + Heptadecanoyl-CoA => TG(i-21:0/i-17:0/17:0) + Coenzyme A
DG(i-21:0/i-17:0/0:0) + Stearoyl-CoA => TG(i-21:0/i-17:0/18:0) + Coenzyme A
DG(i-21:0/i-17:0/0:0) + Nonadecanoyl-CoA => TG(i-21:0/i-17:0/19:0) + Coenzyme A
DG(i-21:0/i-17:0/0:0) + Eicosanoyl-CoA => TG(i-21:0/i-17:0/20:0) + Coenzyme A
DG(i-21:0/i-17:0/0:0) + Heneicosanoyl-CoA => TG(i-21:0/i-17:0/21:0) + Coenzyme A
DG(i-21:0/i-17:0/0:0) + Docosanoyl-CoA => TG(i-21:0/i-17:0/22:0) + Coenzyme A
DG(i-21:0/i-17:0/0:0) + Octanoyl-CoA => TG(i-21:0/i-17:0/8:0) + Coenzyme A
DG(i-21:0/i-17:0/0:0) + Anteisotridecanoyl-CoA => TG(i-21:0/i-17:0/a-13:0) + Coenzyme A
DG(i-21:0/i-17:0/0:0) + Anteisopentadecanoyl-CoA => TG(i-21:0/i-17:0/a-15:0) + Coenzyme A
DG(i-21:0/i-17:0/0:0) + Anteisoheptadecanoyl-CoA => TG(i-21:0/i-17:0/a-17:0) + Coenzyme A
DG(i-21:0/i-17:0/0:0) + Anteisoheneicosanoyl-CoA => TG(i-21:0/i-17:0/a-21:0) + Coenzyme A
DG(i-21:0/i-17:0/0:0) + Anteisopentacosanoyl-CoA => TG(i-21:0/i-17:0/a-25:0) + Coenzyme A
DG(i-21:0/i-17:0/0:0) + Isododecanoyl-CoA => TG(i-21:0/i-17:0/i-12:0) + Coenzyme A
DG(i-21:0/i-17:0/0:0) + Isotridecanoyl-CoA => TG(i-21:0/i-17:0/i-13:0) + Coenzyme A
DG(i-21:0/i-17:0/0:0) + Isotetradecanoyl-CoA => TG(i-21:0/i-17:0/i-14:0) + Coenzyme A
DG(i-21:0/i-17:0/0:0) + Isopentadecanoyl-CoA => TG(i-21:0/i-17:0/i-15:0) + Coenzyme A
DG(i-21:0/i-17:0/0:0) + Isohexadecanoyl-CoA => TG(i-21:0/i-17:0/i-16:0) + Coenzyme A
DG(i-21:0/i-17:0/0:0) + Isoheptadecanoyl-CoA => TG(i-21:0/i-17:0/i-17:0) + Coenzyme A
DG(i-21:0/i-17:0/0:0) + Isooctadecanoyl-CoA => TG(i-21:0/i-17:0/i-18:0) + Coenzyme A
DG(i-21:0/i-17:0/0:0) + Isononadecanoyl-CoA => TG(i-21:0/i-17:0/i-19:0) + Coenzyme A
DG(i-21:0/i-17:0/0:0) + Isoeicosanoyl-CoA => TG(i-21:0/i-17:0/i-20:0) + Coenzyme A
DG(i-21:0/i-17:0/0:0) + Isodocosanoyl-CoA => TG(i-21:0/i-17:0/i-22:0) + Coenzyme A
DG(i-21:0/i-17:0/0:0) + Isotetracosanoyl-CoA => TG(i-21:0/i-17:0/i-24:0) + Coenzyme A
DG(i-21:0/i-18:0/0:0) + Decanoyl-CoA => TG(i-21:0/i-18:0/10:0) + Coenzyme A
DG(i-21:0/i-18:0/0:0) + Lauroyl-CoA => TG(i-21:0/i-18:0/12:0) + Coenzyme A
DG(i-21:0/i-18:0/0:0) + Tridecanoyl-CoA => TG(i-21:0/i-18:0/13:0) + Coenzyme A
DG(i-21:0/i-18:0/0:0) + Tetradecanoyl-CoA  => TG(i-21:0/i-18:0/14:0) + Coenzyme A
DG(i-21:0/i-18:0/0:0) + Pentadecanoyl-CoA => TG(i-21:0/i-18:0/15:0) + Coenzyme A
DG(i-21:0/i-18:0/0:0) + Palmityl-CoA => TG(i-21:0/i-18:0/16:0) + Coenzyme A
DG(i-21:0/i-18:0/0:0) + Heptadecanoyl-CoA => TG(i-21:0/i-18:0/17:0) + Coenzyme A
DG(i-21:0/i-18:0/0:0) + Stearoyl-CoA => TG(i-21:0/i-18:0/18:0) + Coenzyme A
DG(i-21:0/i-18:0/0:0) + Nonadecanoyl-CoA => TG(i-21:0/i-18:0/19:0) + Coenzyme A
DG(i-21:0/i-18:0/0:0) + Eicosanoyl-CoA => TG(i-21:0/i-18:0/20:0) + Coenzyme A
DG(i-21:0/i-18:0/0:0) + Heneicosanoyl-CoA => TG(i-21:0/i-18:0/21:0) + Coenzyme A
DG(i-21:0/i-18:0/0:0) + Docosanoyl-CoA => TG(i-21:0/i-18:0/22:0) + Coenzyme A
DG(i-21:0/i-18:0/0:0) + Octanoyl-CoA => TG(i-21:0/i-18:0/8:0) + Coenzyme A
DG(i-21:0/i-18:0/0:0) + Anteisotridecanoyl-CoA => TG(i-21:0/i-18:0/a-13:0) + Coenzyme A
DG(i-21:0/i-18:0/0:0) + Anteisopentadecanoyl-CoA => TG(i-21:0/i-18:0/a-15:0) + Coenzyme A
DG(i-21:0/i-18:0/0:0) + Anteisoheptadecanoyl-CoA => TG(i-21:0/i-18:0/a-17:0) + Coenzyme A
DG(i-21:0/i-18:0/0:0) + Anteisoheneicosanoyl-CoA => TG(i-21:0/i-18:0/a-21:0) + Coenzyme A
DG(i-21:0/i-18:0/0:0) + Anteisopentacosanoyl-CoA => TG(i-21:0/i-18:0/a-25:0) + Coenzyme A
DG(i-21:0/i-18:0/0:0) + Isododecanoyl-CoA => TG(i-21:0/i-18:0/i-12:0) + Coenzyme A
DG(i-21:0/i-18:0/0:0) + Isotridecanoyl-CoA => TG(i-21:0/i-18:0/i-13:0) + Coenzyme A
DG(i-21:0/i-18:0/0:0) + Isotetradecanoyl-CoA => TG(i-21:0/i-18:0/i-14:0) + Coenzyme A
DG(i-21:0/i-18:0/0:0) + Isopentadecanoyl-CoA => TG(i-21:0/i-18:0/i-15:0) + Coenzyme A
DG(i-21:0/i-18:0/0:0) + Isohexadecanoyl-CoA => TG(i-21:0/i-18:0/i-16:0) + Coenzyme A
DG(i-21:0/i-18:0/0:0) + Isoheptadecanoyl-CoA => TG(i-21:0/i-18:0/i-17:0) + Coenzyme A
DG(i-21:0/i-18:0/0:0) + Isooctadecanoyl-CoA => TG(i-21:0/i-18:0/i-18:0) + Coenzyme A
DG(i-21:0/i-18:0/0:0) + Isononadecanoyl-CoA => TG(i-21:0/i-18:0/i-19:0) + Coenzyme A
DG(i-21:0/i-18:0/0:0) + Isoeicosanoyl-CoA => TG(i-21:0/i-18:0/i-20:0) + Coenzyme A
DG(i-21:0/i-18:0/0:0) + Isodocosanoyl-CoA => TG(i-21:0/i-18:0/i-22:0) + Coenzyme A
DG(i-21:0/i-18:0/0:0) + Isotetracosanoyl-CoA => TG(i-21:0/i-18:0/i-24:0) + Coenzyme A
DG(i-21:0/i-19:0/0:0) + Decanoyl-CoA => TG(i-21:0/i-19:0/10:0) + Coenzyme A
DG(i-21:0/i-19:0/0:0) + Lauroyl-CoA => TG(i-21:0/i-19:0/12:0) + Coenzyme A
DG(i-21:0/i-19:0/0:0) + Tridecanoyl-CoA => TG(i-21:0/i-19:0/13:0) + Coenzyme A
DG(i-21:0/i-19:0/0:0) + Tetradecanoyl-CoA  => TG(i-21:0/i-19:0/14:0) + Coenzyme A
DG(i-21:0/i-19:0/0:0) + Pentadecanoyl-CoA => TG(i-21:0/i-19:0/15:0) + Coenzyme A
DG(i-21:0/i-19:0/0:0) + Palmityl-CoA => TG(i-21:0/i-19:0/16:0) + Coenzyme A
DG(i-21:0/i-19:0/0:0) + Heptadecanoyl-CoA => TG(i-21:0/i-19:0/17:0) + Coenzyme A
DG(i-21:0/i-19:0/0:0) + Stearoyl-CoA => TG(i-21:0/i-19:0/18:0) + Coenzyme A
DG(i-21:0/i-19:0/0:0) + Nonadecanoyl-CoA => TG(i-21:0/i-19:0/19:0) + Coenzyme A
DG(i-21:0/i-19:0/0:0) + Eicosanoyl-CoA => TG(i-21:0/i-19:0/20:0) + Coenzyme A
DG(i-21:0/i-19:0/0:0) + Heneicosanoyl-CoA => TG(i-21:0/i-19:0/21:0) + Coenzyme A
DG(i-21:0/i-19:0/0:0) + Docosanoyl-CoA => TG(i-21:0/i-19:0/22:0) + Coenzyme A
DG(i-21:0/i-19:0/0:0) + Octanoyl-CoA => TG(i-21:0/i-19:0/8:0) + Coenzyme A
DG(i-21:0/i-19:0/0:0) + Anteisotridecanoyl-CoA => TG(i-21:0/i-19:0/a-13:0) + Coenzyme A
DG(i-21:0/i-19:0/0:0) + Anteisopentadecanoyl-CoA => TG(i-21:0/i-19:0/a-15:0) + Coenzyme A
DG(i-21:0/i-19:0/0:0) + Anteisoheptadecanoyl-CoA => TG(i-21:0/i-19:0/a-17:0) + Coenzyme A
DG(i-21:0/i-19:0/0:0) + Anteisoheneicosanoyl-CoA => TG(i-21:0/i-19:0/a-21:0) + Coenzyme A
DG(i-21:0/i-19:0/0:0) + Anteisopentacosanoyl-CoA => TG(i-21:0/i-19:0/a-25:0) + Coenzyme A
DG(i-21:0/i-19:0/0:0) + Isododecanoyl-CoA => TG(i-21:0/i-19:0/i-12:0) + Coenzyme A
DG(i-21:0/i-19:0/0:0) + Isotridecanoyl-CoA => TG(i-21:0/i-19:0/i-13:0) + Coenzyme A
DG(i-21:0/i-19:0/0:0) + Isotetradecanoyl-CoA => TG(i-21:0/i-19:0/i-14:0) + Coenzyme A
DG(i-21:0/i-19:0/0:0) + Isopentadecanoyl-CoA => TG(i-21:0/i-19:0/i-15:0) + Coenzyme A
DG(i-21:0/i-19:0/0:0) + Isohexadecanoyl-CoA => TG(i-21:0/i-19:0/i-16:0) + Coenzyme A
DG(i-21:0/i-19:0/0:0) + Isoheptadecanoyl-CoA => TG(i-21:0/i-19:0/i-17:0) + Coenzyme A
DG(i-21:0/i-19:0/0:0) + Isooctadecanoyl-CoA => TG(i-21:0/i-19:0/i-18:0) + Coenzyme A
DG(i-21:0/i-19:0/0:0) + Isononadecanoyl-CoA => TG(i-21:0/i-19:0/i-19:0) + Coenzyme A
DG(i-21:0/i-19:0/0:0) + Isoeicosanoyl-CoA => TG(i-21:0/i-19:0/i-20:0) + Coenzyme A
DG(i-21:0/i-19:0/0:0) + Isodocosanoyl-CoA => TG(i-21:0/i-19:0/i-22:0) + Coenzyme A
DG(i-21:0/i-19:0/0:0) + Isotetracosanoyl-CoA => TG(i-21:0/i-19:0/i-24:0) + Coenzyme A
DG(i-21:0/i-20:0/0:0) + Decanoyl-CoA => TG(i-21:0/i-20:0/10:0) + Coenzyme A
DG(i-21:0/i-20:0/0:0) + Lauroyl-CoA => TG(i-21:0/i-20:0/12:0) + Coenzyme A
DG(i-21:0/i-20:0/0:0) + Tridecanoyl-CoA => TG(i-21:0/i-20:0/13:0) + Coenzyme A
DG(i-21:0/i-20:0/0:0) + Tetradecanoyl-CoA  => TG(i-21:0/i-20:0/14:0) + Coenzyme A
DG(i-21:0/i-20:0/0:0) + Pentadecanoyl-CoA => TG(i-21:0/i-20:0/15:0) + Coenzyme A
DG(i-21:0/i-20:0/0:0) + Palmityl-CoA => TG(i-21:0/i-20:0/16:0) + Coenzyme A
DG(i-21:0/i-20:0/0:0) + Heptadecanoyl-CoA => TG(i-21:0/i-20:0/17:0) + Coenzyme A
DG(i-21:0/i-20:0/0:0) + Stearoyl-CoA => TG(i-21:0/i-20:0/18:0) + Coenzyme A
DG(i-21:0/i-20:0/0:0) + Nonadecanoyl-CoA => TG(i-21:0/i-20:0/19:0) + Coenzyme A
DG(i-21:0/i-20:0/0:0) + Eicosanoyl-CoA => TG(i-21:0/i-20:0/20:0) + Coenzyme A
DG(i-21:0/i-20:0/0:0) + Heneicosanoyl-CoA => TG(i-21:0/i-20:0/21:0) + Coenzyme A
DG(i-21:0/i-20:0/0:0) + Docosanoyl-CoA => TG(i-21:0/i-20:0/22:0) + Coenzyme A
DG(i-21:0/i-20:0/0:0) + Octanoyl-CoA => TG(i-21:0/i-20:0/8:0) + Coenzyme A
DG(i-21:0/i-20:0/0:0) + Anteisotridecanoyl-CoA => TG(i-21:0/i-20:0/a-13:0) + Coenzyme A
DG(i-21:0/i-20:0/0:0) + Anteisopentadecanoyl-CoA => TG(i-21:0/i-20:0/a-15:0) + Coenzyme A
DG(i-21:0/i-20:0/0:0) + Anteisoheptadecanoyl-CoA => TG(i-21:0/i-20:0/a-17:0) + Coenzyme A
DG(i-21:0/i-20:0/0:0) + Anteisoheneicosanoyl-CoA => TG(i-21:0/i-20:0/a-21:0) + Coenzyme A
DG(i-21:0/i-20:0/0:0) + Anteisopentacosanoyl-CoA => TG(i-21:0/i-20:0/a-25:0) + Coenzyme A
DG(i-21:0/i-20:0/0:0) + Isododecanoyl-CoA => TG(i-21:0/i-20:0/i-12:0) + Coenzyme A
DG(i-21:0/i-20:0/0:0) + Isotridecanoyl-CoA => TG(i-21:0/i-20:0/i-13:0) + Coenzyme A
DG(i-21:0/i-20:0/0:0) + Isotetradecanoyl-CoA => TG(i-21:0/i-20:0/i-14:0) + Coenzyme A
DG(i-21:0/i-20:0/0:0) + Isopentadecanoyl-CoA => TG(i-21:0/i-20:0/i-15:0) + Coenzyme A
DG(i-21:0/i-20:0/0:0) + Isohexadecanoyl-CoA => TG(i-21:0/i-20:0/i-16:0) + Coenzyme A
DG(i-21:0/i-20:0/0:0) + Isoheptadecanoyl-CoA => TG(i-21:0/i-20:0/i-17:0) + Coenzyme A
DG(i-21:0/i-20:0/0:0) + Isooctadecanoyl-CoA => TG(i-21:0/i-20:0/i-18:0) + Coenzyme A
DG(i-21:0/i-20:0/0:0) + Isononadecanoyl-CoA => TG(i-21:0/i-20:0/i-19:0) + Coenzyme A
DG(i-21:0/i-20:0/0:0) + Isoeicosanoyl-CoA => TG(i-21:0/i-20:0/i-20:0) + Coenzyme A
DG(i-21:0/i-20:0/0:0) + Isodocosanoyl-CoA => TG(i-21:0/i-20:0/i-22:0) + Coenzyme A
DG(i-21:0/i-20:0/0:0) + Isotetracosanoyl-CoA => TG(i-21:0/i-20:0/i-24:0) + Coenzyme A
DG(i-21:0/i-21:0/0:0) + Decanoyl-CoA => TG(i-21:0/i-21:0/10:0) + Coenzyme A
DG(i-21:0/i-21:0/0:0) + Lauroyl-CoA => TG(i-21:0/i-21:0/12:0) + Coenzyme A
DG(i-21:0/i-21:0/0:0) + Tridecanoyl-CoA => TG(i-21:0/i-21:0/13:0) + Coenzyme A
DG(i-21:0/i-21:0/0:0) + Tetradecanoyl-CoA  => TG(i-21:0/i-21:0/14:0) + Coenzyme A
DG(i-21:0/i-21:0/0:0) + Pentadecanoyl-CoA => TG(i-21:0/i-21:0/15:0) + Coenzyme A
DG(i-21:0/i-21:0/0:0) + Palmityl-CoA => TG(i-21:0/i-21:0/16:0) + Coenzyme A
DG(i-21:0/i-21:0/0:0) + Heptadecanoyl-CoA => TG(i-21:0/i-21:0/17:0) + Coenzyme A
DG(i-21:0/i-21:0/0:0) + Stearoyl-CoA => TG(i-21:0/i-21:0/18:0) + Coenzyme A
DG(i-21:0/i-21:0/0:0) + Nonadecanoyl-CoA => TG(i-21:0/i-21:0/19:0) + Coenzyme A
DG(i-21:0/i-21:0/0:0) + Eicosanoyl-CoA => TG(i-21:0/i-21:0/20:0) + Coenzyme A
DG(i-21:0/i-21:0/0:0) + Heneicosanoyl-CoA => TG(i-21:0/i-21:0/21:0) + Coenzyme A
DG(i-21:0/i-21:0/0:0) + Docosanoyl-CoA => TG(i-21:0/i-21:0/22:0) + Coenzyme A
DG(i-21:0/i-21:0/0:0) + Octanoyl-CoA => TG(i-21:0/i-21:0/8:0) + Coenzyme A
DG(i-21:0/i-21:0/0:0) + Anteisotridecanoyl-CoA => TG(i-21:0/i-21:0/a-13:0) + Coenzyme A
DG(i-21:0/i-21:0/0:0) + Anteisopentadecanoyl-CoA => TG(i-21:0/i-21:0/a-15:0) + Coenzyme A
DG(i-21:0/i-21:0/0:0) + Anteisoheptadecanoyl-CoA => TG(i-21:0/i-21:0/a-17:0) + Coenzyme A
DG(i-21:0/i-21:0/0:0) + Anteisoheneicosanoyl-CoA => TG(i-21:0/i-21:0/a-21:0) + Coenzyme A
DG(i-21:0/i-21:0/0:0) + Anteisopentacosanoyl-CoA => TG(i-21:0/i-21:0/a-25:0) + Coenzyme A
DG(i-21:0/i-21:0/0:0) + Isododecanoyl-CoA => TG(i-21:0/i-21:0/i-12:0) + Coenzyme A
DG(i-21:0/i-21:0/0:0) + Isotridecanoyl-CoA => TG(i-21:0/i-21:0/i-13:0) + Coenzyme A
DG(i-21:0/i-21:0/0:0) + Isotetradecanoyl-CoA => TG(i-21:0/i-21:0/i-14:0) + Coenzyme A
DG(i-21:0/i-21:0/0:0) + Isopentadecanoyl-CoA => TG(i-21:0/i-21:0/i-15:0) + Coenzyme A
DG(i-21:0/i-21:0/0:0) + Isohexadecanoyl-CoA => TG(i-21:0/i-21:0/i-16:0) + Coenzyme A
DG(i-21:0/i-21:0/0:0) + Isoheptadecanoyl-CoA => TG(i-21:0/i-21:0/i-17:0) + Coenzyme A
DG(i-21:0/i-21:0/0:0) + Isooctadecanoyl-CoA => TG(i-21:0/i-21:0/i-18:0) + Coenzyme A
DG(i-21:0/i-21:0/0:0) + Isononadecanoyl-CoA => TG(i-21:0/i-21:0/i-19:0) + Coenzyme A
DG(i-21:0/i-21:0/0:0) + Isoeicosanoyl-CoA => TG(i-21:0/i-21:0/i-20:0) + Coenzyme A
DG(i-21:0/i-21:0/0:0) + Isoheneicosanoyl-CoA => TG(i-21:0/i-21:0/i-21:0) + Coenzyme A
DG(i-21:0/i-21:0/0:0) + Isodocosanoyl-CoA => TG(i-21:0/i-21:0/i-22:0) + Coenzyme A
DG(i-21:0/i-21:0/0:0) + Isotetracosanoyl-CoA => TG(i-21:0/i-21:0/i-24:0) + Coenzyme A
DG(i-21:0/i-22:0/0:0) + Decanoyl-CoA => TG(i-21:0/i-22:0/10:0) + Coenzyme A
DG(i-21:0/i-22:0/0:0) + Lauroyl-CoA => TG(i-21:0/i-22:0/12:0) + Coenzyme A
DG(i-21:0/i-22:0/0:0) + Tridecanoyl-CoA => TG(i-21:0/i-22:0/13:0) + Coenzyme A
DG(i-21:0/i-22:0/0:0) + Tetradecanoyl-CoA  => TG(i-21:0/i-22:0/14:0) + Coenzyme A
DG(i-21:0/i-22:0/0:0) + Pentadecanoyl-CoA => TG(i-21:0/i-22:0/15:0) + Coenzyme A
DG(i-21:0/i-22:0/0:0) + Palmityl-CoA => TG(i-21:0/i-22:0/16:0) + Coenzyme A
DG(i-21:0/i-22:0/0:0) + Heptadecanoyl-CoA => TG(i-21:0/i-22:0/17:0) + Coenzyme A
DG(i-21:0/i-22:0/0:0) + Stearoyl-CoA => TG(i-21:0/i-22:0/18:0) + Coenzyme A
DG(i-21:0/i-22:0/0:0) + Nonadecanoyl-CoA => TG(i-21:0/i-22:0/19:0) + Coenzyme A
DG(i-21:0/i-22:0/0:0) + Eicosanoyl-CoA => TG(i-21:0/i-22:0/20:0) + Coenzyme A
DG(i-21:0/i-22:0/0:0) + Heneicosanoyl-CoA => TG(i-21:0/i-22:0/21:0) + Coenzyme A
DG(i-21:0/i-22:0/0:0) + Docosanoyl-CoA => TG(i-21:0/i-22:0/22:0) + Coenzyme A
DG(i-21:0/i-22:0/0:0) + Octanoyl-CoA => TG(i-21:0/i-22:0/8:0) + Coenzyme A
DG(i-21:0/i-22:0/0:0) + Anteisotridecanoyl-CoA => TG(i-21:0/i-22:0/a-13:0) + Coenzyme A
DG(i-21:0/i-22:0/0:0) + Anteisopentadecanoyl-CoA => TG(i-21:0/i-22:0/a-15:0) + Coenzyme A
DG(i-21:0/i-22:0/0:0) + Anteisoheptadecanoyl-CoA => TG(i-21:0/i-22:0/a-17:0) + Coenzyme A
DG(i-21:0/i-22:0/0:0) + Anteisoheneicosanoyl-CoA => TG(i-21:0/i-22:0/a-21:0) + Coenzyme A
DG(i-21:0/i-22:0/0:0) + Anteisopentacosanoyl-CoA => TG(i-21:0/i-22:0/a-25:0) + Coenzyme A
DG(i-21:0/i-22:0/0:0) + Isododecanoyl-CoA => TG(i-21:0/i-22:0/i-12:0) + Coenzyme A
DG(i-21:0/i-22:0/0:0) + Isotridecanoyl-CoA => TG(i-21:0/i-22:0/i-13:0) + Coenzyme A
DG(i-21:0/i-22:0/0:0) + Isotetradecanoyl-CoA => TG(i-21:0/i-22:0/i-14:0) + Coenzyme A
DG(i-21:0/i-22:0/0:0) + Isopentadecanoyl-CoA => TG(i-21:0/i-22:0/i-15:0) + Coenzyme A
DG(i-21:0/i-22:0/0:0) + Isohexadecanoyl-CoA => TG(i-21:0/i-22:0/i-16:0) + Coenzyme A
DG(i-21:0/i-22:0/0:0) + Isoheptadecanoyl-CoA => TG(i-21:0/i-22:0/i-17:0) + Coenzyme A
DG(i-21:0/i-22:0/0:0) + Isooctadecanoyl-CoA => TG(i-21:0/i-22:0/i-18:0) + Coenzyme A
DG(i-21:0/i-22:0/0:0) + Isononadecanoyl-CoA => TG(i-21:0/i-22:0/i-19:0) + Coenzyme A
DG(i-21:0/i-22:0/0:0) + Isoeicosanoyl-CoA => TG(i-21:0/i-22:0/i-20:0) + Coenzyme A
DG(i-21:0/i-22:0/0:0) + Isodocosanoyl-CoA => TG(i-21:0/i-22:0/i-22:0) + Coenzyme A
DG(i-21:0/i-22:0/0:0) + Isotetracosanoyl-CoA => TG(i-21:0/i-22:0/i-24:0) + Coenzyme A
DG(i-21:0/i-24:0/0:0) + Decanoyl-CoA => TG(i-21:0/i-24:0/10:0) + Coenzyme A
DG(i-21:0/i-24:0/0:0) + Lauroyl-CoA => TG(i-21:0/i-24:0/12:0) + Coenzyme A
DG(i-21:0/i-24:0/0:0) + Tridecanoyl-CoA => TG(i-21:0/i-24:0/13:0) + Coenzyme A
DG(i-21:0/i-24:0/0:0) + Tetradecanoyl-CoA  => TG(i-21:0/i-24:0/14:0) + Coenzyme A
DG(i-21:0/i-24:0/0:0) + Pentadecanoyl-CoA => TG(i-21:0/i-24:0/15:0) + Coenzyme A
DG(i-21:0/i-24:0/0:0) + Palmityl-CoA => TG(i-21:0/i-24:0/16:0) + Coenzyme A
DG(i-21:0/i-24:0/0:0) + Heptadecanoyl-CoA => TG(i-21:0/i-24:0/17:0) + Coenzyme A
DG(i-21:0/i-24:0/0:0) + Stearoyl-CoA => TG(i-21:0/i-24:0/18:0) + Coenzyme A
DG(i-21:0/i-24:0/0:0) + Nonadecanoyl-CoA => TG(i-21:0/i-24:0/19:0) + Coenzyme A
DG(i-21:0/i-24:0/0:0) + Eicosanoyl-CoA => TG(i-21:0/i-24:0/20:0) + Coenzyme A
DG(i-21:0/i-24:0/0:0) + Heneicosanoyl-CoA => TG(i-21:0/i-24:0/21:0) + Coenzyme A
DG(i-21:0/i-24:0/0:0) + Docosanoyl-CoA => TG(i-21:0/i-24:0/22:0) + Coenzyme A
DG(i-21:0/i-24:0/0:0) + Octanoyl-CoA => TG(i-21:0/i-24:0/8:0) + Coenzyme A
DG(i-21:0/i-24:0/0:0) + Anteisotridecanoyl-CoA => TG(i-21:0/i-24:0/a-13:0) + Coenzyme A
DG(i-21:0/i-24:0/0:0) + Anteisopentadecanoyl-CoA => TG(i-21:0/i-24:0/a-15:0) + Coenzyme A
DG(i-21:0/i-24:0/0:0) + Anteisoheptadecanoyl-CoA => TG(i-21:0/i-24:0/a-17:0) + Coenzyme A
DG(i-21:0/i-24:0/0:0) + Anteisoheneicosanoyl-CoA => TG(i-21:0/i-24:0/a-21:0) + Coenzyme A
DG(i-21:0/i-24:0/0:0) + Anteisopentacosanoyl-CoA => TG(i-21:0/i-24:0/a-25:0) + Coenzyme A
DG(i-21:0/i-24:0/0:0) + Isododecanoyl-CoA => TG(i-21:0/i-24:0/i-12:0) + Coenzyme A
DG(i-21:0/i-24:0/0:0) + Isotridecanoyl-CoA => TG(i-21:0/i-24:0/i-13:0) + Coenzyme A
DG(i-21:0/i-24:0/0:0) + Isotetradecanoyl-CoA => TG(i-21:0/i-24:0/i-14:0) + Coenzyme A
DG(i-21:0/i-24:0/0:0) + Isopentadecanoyl-CoA => TG(i-21:0/i-24:0/i-15:0) + Coenzyme A
DG(i-21:0/i-24:0/0:0) + Isohexadecanoyl-CoA => TG(i-21:0/i-24:0/i-16:0) + Coenzyme A
DG(i-21:0/i-24:0/0:0) + Isoheptadecanoyl-CoA => TG(i-21:0/i-24:0/i-17:0) + Coenzyme A
DG(i-21:0/i-24:0/0:0) + Isooctadecanoyl-CoA => TG(i-21:0/i-24:0/i-18:0) + Coenzyme A
DG(i-21:0/i-24:0/0:0) + Isononadecanoyl-CoA => TG(i-21:0/i-24:0/i-19:0) + Coenzyme A
DG(i-21:0/i-24:0/0:0) + Isoeicosanoyl-CoA => TG(i-21:0/i-24:0/i-20:0) + Coenzyme A
DG(i-21:0/i-24:0/0:0) + Isodocosanoyl-CoA => TG(i-21:0/i-24:0/i-22:0) + Coenzyme A
DG(i-21:0/i-24:0/0:0) + Isotetracosanoyl-CoA => TG(i-21:0/i-24:0/i-24:0) + Coenzyme A
DG(i-22:0/10:0/0:0) + Decanoyl-CoA => TG(i-22:0/10:0/10:0) + Coenzyme A
DG(i-22:0/10:0/0:0) + Lauroyl-CoA => TG(i-22:0/10:0/12:0) + Coenzyme A
DG(i-22:0/10:0/0:0) + Tridecanoyl-CoA => TG(i-22:0/10:0/13:0) + Coenzyme A
DG(i-22:0/10:0/0:0) + Tetradecanoyl-CoA  => TG(i-22:0/10:0/14:0) + Coenzyme A
DG(i-22:0/10:0/0:0) + Pentadecanoyl-CoA => TG(i-22:0/10:0/15:0) + Coenzyme A
DG(i-22:0/10:0/0:0) + Palmityl-CoA => TG(i-22:0/10:0/16:0) + Coenzyme A
DG(i-22:0/10:0/0:0) + Heptadecanoyl-CoA => TG(i-22:0/10:0/17:0) + Coenzyme A
DG(i-22:0/10:0/0:0) + Stearoyl-CoA => TG(i-22:0/10:0/18:0) + Coenzyme A
DG(i-22:0/10:0/0:0) + Nonadecanoyl-CoA => TG(i-22:0/10:0/19:0) + Coenzyme A
DG(i-22:0/10:0/0:0) + Eicosanoyl-CoA => TG(i-22:0/10:0/20:0) + Coenzyme A
DG(i-22:0/10:0/0:0) + Heneicosanoyl-CoA => TG(i-22:0/10:0/21:0) + Coenzyme A
DG(i-22:0/10:0/0:0) + Docosanoyl-CoA => TG(i-22:0/10:0/22:0) + Coenzyme A
DG(i-22:0/10:0/0:0) + Octanoyl-CoA => TG(i-22:0/10:0/8:0) + Coenzyme A
DG(i-22:0/10:0/0:0) + Anteisotridecanoyl-CoA => TG(i-22:0/10:0/a-13:0) + Coenzyme A
DG(i-22:0/10:0/0:0) + Anteisopentadecanoyl-CoA => TG(i-22:0/10:0/a-15:0) + Coenzyme A
DG(i-22:0/10:0/0:0) + Anteisoheptadecanoyl-CoA => TG(i-22:0/10:0/a-17:0) + Coenzyme A
DG(i-22:0/10:0/0:0) + Anteisoheneicosanoyl-CoA => TG(i-22:0/10:0/a-21:0) + Coenzyme A
DG(i-22:0/10:0/0:0) + Anteisopentacosanoyl-CoA => TG(i-22:0/10:0/a-25:0) + Coenzyme A
DG(i-22:0/10:0/0:0) + Isododecanoyl-CoA => TG(i-22:0/10:0/i-12:0) + Coenzyme A
DG(i-22:0/10:0/0:0) + Isotridecanoyl-CoA => TG(i-22:0/10:0/i-13:0) + Coenzyme A